Listeria_monocytogenes_4a_L99 (opencobra/cobratoolbox): Vitamin B12 metabolism
Organism: Listeria monocytogenes
33 reactions and 22 genes.

1. Cobinamide adenyltransferase, EC 2.5.1.17
   H+ + ATP + Cobinamide ⇌ Adenosyl cobinamide + triphosphate(5-)  (cytosol)
   Genes: 565047.3.peg.1205 or 565047.3.peg.1161

2. Adenosyl cobinamide kinase, EC 2.7.1.156
   ATP + Adenosyl cobinamide → H+ + Adenosyl cobinamide phosphate + ADP  (cytosol)
   Genes: 565047.3.peg.1144

3. Adenosyl cobinamide phosphate guanyltransferase, EC 2.7.7.62
   H+ + Adenosyl cobinamide phosphate + GTP → Diphosphate + Adenosine-GDP-cobinamide  (cytosol)
   Genes: 565047.3.peg.1144

4. Adenosylcobalamin 5-phosphate synthase, EC 2.7.8.26
   Adenosine-GDP-cobinamide + N1-(alpha-D-ribosyl)-5,6-dimethylbenzimidazole → H+ + Adenosylcobalamin + GMP  (cytosol)
   Genes: 565047.3.peg.1145

5. cob(I)alamin adenosyltransferase, EC 2.5.1.17
   H+ + ATP + Cob(I)alamin ⇌ triphosphate(5-) + Adenosylcobalamin  (cytosol)
   Genes: 565047.3.peg.1205 or 565047.3.peg.1161

6. Adenosyl cobinamide kinase (GTP)
   GTP + Adenosyl cobinamide → H+ + Adenosyl cobinamide phosphate + GDP  (cytosol)
   Genes: 565047.3.peg.1144

7. NADH cobIIalamin oxidoreductase
   H+ + NAD+ + 2 Cob(I)alamin ⇌ NADH + 2 Cob(II)alamin  (cytosol)
   Genes: 565047.3.peg.1139

8. cob(I)yrinic acid a,c-diamide adenosyltransferase, EC 2.5.1.17
   H+ + ATP + Cob(I)yrinate a,c diamide → Adenosyl cobyrinate diamide + triphosphate(5-)  (cytosol)
   Genes: 565047.3.peg.1205 or 565047.3.peg.1161

9. adenosylcobyric acid synthase (glutamine-hydrolysing), EC 6.3.5.10
   4 H2O + 4 ATP + 4 L-glutamine + Adenosyl cobyrinate diamide → 4 H+ + 4 phosphate + 4 L-glutamate(1-) + 4 ADP + adenosyl-cobyric acid  (cytosol)
   Genes: 565047.3.peg.1204

10. adenosylcobinamide-phosphate synthase, EC 6.3.1.10
   ATP + adenosyl-cobyric acid + 1-Aminopropan-2-ol → H+ + phosphate + ADP + Adenosyl cobinamide  (cytosol)
   Genes: 565047.3.peg.1188

11. adenosylcobinamide-phosphate synthase, EC 6.3.1.10
   ATP + adenosyl-cobyric acid + D-1-Aminopropan-2-ol O-phosphate → H+ + phosphate + Adenosyl cobinamide phosphate + ADP  (cytosol)
   Genes: 565047.3.peg.1188

12. L threonine kinase, EC 2.7.1.177
   ATP + L-threonine → H+ + ADP + L-Threonine O-3-phosphate  (cytosol)
   Genes: 565047.3.peg.1167

13. threonine-phosphate decarboxylase
   H+ + L-Threonine O-3-phosphate → CO2 + D-1-Aminopropan-2-ol O-phosphate  (cytosol)
   Genes: 565047.3.peg.1166

14. precorrin-3B C17-methyltransferase, EC 2.1.1.131
   S-Adenosyl-L-methionine + Precorrin 3B → 3 H+ + S-Adenosyl-L-homocysteine + Precorrin 4  (cytosol)
   Genes: 565047.3.peg.1195

15. precorrin-4 C11-methyltransferase, EC 2.1.1.133
   S-Adenosyl-L-methionine + Precorrin 4 → H+ + S-Adenosyl-L-homocysteine + Precorrin 5  (cytosol)
   Genes: 565047.3.peg.1193

16. precorrin-6A reductase, EC 1.3.1.54
   H+ + NADPH + Precorrin 6A → NADP+ + Precorrin 6B  (cytosol)
   Genes: 565047.3.peg.1196

17. precorrin-6Y C5,15-methyltransferase (decarboxylating), EC 2.1.1.132
   2 S-Adenosyl-L-methionine + Precorrin 6B → 2 H+ + CO2 + 2 S-Adenosyl-L-homocysteine + Precorrin 8  (cytosol)
   Genes: 565047.3.peg.1191 or 565047.3.peg.1192

18. precorrin-8X methylmutase, EC 5.4.99.61
   H+ + Precorrin 8 → Hydrogenobyrinate  (cytosol)
   Genes: 565047.3.peg.1189

19. Hydrogenobyrinate  <=> Hydrogenobyrinate a,c diamide
   H2O + 2 ATP + 2 L-glutamine + Hydrogenobyrinate → H+ + Diphosphate + 2 L-glutamate(1-) + 2 ADP + Hydrogenobyrinate a,c diamide  (cytosol)
   Genes: 565047.3.peg.1187

20. alpha-ribazole 5-phosphate phosphatase, EC 3.1.3.73
   H2O + N1-(5-Phospho-alpha-D-ribosyl)-5,6-dimethylbenzimidazole → phosphate + N1-(alpha-D-ribosyl)-5,6-dimethylbenzimidazole  (cytosol)
   Genes: 565047.3.peg.1146

21. uroporphyrinogen methyltransferase, EC 2.1.1.107
   2 S-Adenosyl-L-methionine + Uroporphyrinogen III → H+ + 2 S-Adenosyl-L-homocysteine + dihydrosirohydrochlorin  (cytosol)
   Genes: 565047.3.peg.1197

22. precorrin-2 C20-methyltransferase, EC 2.1.1.130
   S-Adenosyl-L-methionine + dihydrosirohydrochlorin → H+ + S-Adenosyl-L-homocysteine + Precorrin 3 A  (cytosol)
   Genes: 565047.3.peg.1199

23. sirohydrochlorin dehydrogenase (NAD), EC 1.3.1.76
   NAD+ + dihydrosirohydrochlorin → H+ + NADH + sirohydrochlorin  (cytosol)
   Genes: 565047.3.peg.1197 or 565047.3.peg.1138

24. sirohydrochlorin cobaltochelatase, irreversible
   Co2+ + sirohydrochlorin → H+ + cobalt-precorrin 2  (cytosol)
   Genes: 565047.3.peg.1198

25. precorrin-2 C20-methyltransferase, EC 2.1.1.151
   S-Adenosyl-L-methionine + cobalt-precorrin 2 → H+ + S-Adenosyl-L-homocysteine + cobalt-precorrin 3  (cytosol)
   Genes: 565047.3.peg.1199

26. precorrin-3B C17-methyltransferase, EC 2.1.1.131
   S-Adenosyl-L-methionine + cobalt-precorrin 3 → S-Adenosyl-L-homocysteine + cobalt-precorrin 4  (cytosol)
   Genes: 565047.3.peg.1195

27. precorrin-4 C11-methyltransferase, EC 2.1.1.133
   S-Adenosyl-L-methionine + cobalt-precorrin 4 → H+ + S-Adenosyl-L-homocysteine + cobalt-precorrin 5  (cytosol)
   Genes: 565047.3.peg.1193

28. precorrin-5 C1-methyltransferase, EC 2.1.1.-
   H2O + S-Adenosyl-L-methionine + cobalt-precorrin 5 → H+ + S-Adenosyl-L-homocysteine + acetaldehyde + cobalt-precorrin 6  (cytosol)
   Genes: 565047.3.peg.1194

29. precorrin-6A reductase, EC 1.3.1.54
   H+ + NADPH + cobalt-precorrin 6 → NADP+ + cobalt-dihydro-precorrin 6  (cytosol)
   Genes: 565047.3.peg.1196

30. precorrin-6Y C5,15-methyltransferase (decarboxylating), EC 2.1.1.132
   2 S-Adenosyl-L-methionine + cobalt-dihydro-precorrin 6 → H+ + CO2 + 2 S-Adenosyl-L-homocysteine + cobalt-precorrin 8  (cytosol)
   Genes: 565047.3.peg.1192

31. precorrin-8X methylmutase, EC 5.4.99.60
   cobalt-precorrin 8 ⇌ Cobyrinate  (cytosol)
   Genes: 565047.3.peg.1189

32. Cob(II)yrinate a,c-diamide synthase (glutamine-hydrolysing)
   H2O + 2 ATP + 2 L-glutamine + Cobyrinate → H+ + Diphosphate + 2 L-glutamate(1-) + 2 ADP + Cob(II)yrinate a,c diamide  (cytosol)
   Genes: 565047.3.peg.1187

33. sirohydrochlorin ferrochelatase, EC 4.99.1.4
   Fe2+ + sirohydrochlorin → 3 H+ + Siroheme  (cytosol)